Phosphatidylethanolamine Biosynthesis PE(16:0/TXB2) (SMP0127226, PW128845)

Organism: Homo sapiens
Category: Metabolite Pathway / Metabolic

Description:
Phosphatidylethanolamines (PE) are a class of phospholipids that incorporate a phosphoric acid headgroup into a diacylglycerol backbone. They are the second most abundant phospholipid in eukaryotic cell membranes, and contrary to phosphatidylcholine, it is concentrated with phosphatidylserine in the cell membrane's inner leaflet. In Homo sapiens, there exist two phosphatidylethanolamine biosynthesis pathways. In the visualization, all enzymes that are dark green in colour are membrane-localized. The first pathway synthesizes phosphatidylethanolamine from ethanolamine via the Kennedy pathway. First, the cytosol-localized enzyme choline/ethanolamine kinase catalyzes the conversion of choline into phosphocholine. Second, choline-phosphate cytidylyltransferase, localized to the endoplasmic reticulum membrane, catalyzes the conversion of phosphocholine to CDP-choline. Last, choline/ethanolaminephosphotransferase catalyzes phosphatidylcholine biosynthesis from CDP-choline. It requires either magnesium or manganese ions as cofactors. Phosphatidylethanolamine is also synthesized from phosphatidylserine at the mitochondrial inner membrane by phosphatidylserine decarboxylase. Phosphatidylserine, itself, is synthesized using a base-exchange reaction with phosphatidylcholine. This reaction is catalyzed by phosphatidylserine synthase which is located in the endoplasmic reticulum membrane.

Reactions among these elements:
1. Ethanolamine + Adenosine triphosphate => O-Phosphoethanolamine + Adenosine diphosphate + Hydrogen Ion; enzyme: Choline/ethanolamine kinase (CHKA)
2. Cytidine triphosphate + O-Phosphoethanolamine => Pyrophosphate + CDP-ethanolamine; enzyme: Ethanolamine-phosphate cytidylyltransferase (PCYT2)

Proteins:
Choline/ethanolamine kinase (CHKB, Q9Y259); Ethanolamine-phosphate cytidylyltransferase (PCYT2, Q99447); PhosphatidylSerine SYnthase; Choline/EthanolaminePhosphoTransferase

Genes in the diagram:
CHKA, PTDSS1, PISD, CEPT1

Metabolites:
Adenosine diphosphate; Adenosine triphosphate; Carbon dioxide; CDP-ethanolamine; Choline; Cytidine monophosphate; Cytidine triphosphate; Ethanolamine; Hydrogen Ion; L-Serine; O-Phosphoethanolamine; Phosphatidylcholine; Pyrophosphate

References:
PMID 22791820, PMID 10893425, PMID 19915674, PMID 1618328, PMID 16554811, PMID 15489334, PMID 9083101, PMID 14702039